Degradation of aromatic compounds - Phodopus roborovskii (desert hamster)
KEGG pathway prob01220
Organism: Phodopus roborovskii (desert hamster) (Eukaryotes > Animals > Mammals > Rodents)
Derived from the reference map by orthology, which does not show that the pathway is active here.
Class: Pathway map

Reactions
* epsilon-Caprolactone => 6-Hydroxyhexanoic acid. epsilon-Caprolactone + H2O <=> 6-Hydroxyhexanoic acid (R03751, EC 3.1.1.17). Catalysed by gluconolactonase: Rgn (127234366).
* 6-Hydroxyhexanoic acid => Adipate semialdehyde. 6-Hydroxyhexanoic acid + NADP+ <=> Adipate semialdehyde + NADPH + H+ (R05231, EC 1.1.1.2). Catalysed by alcohol dehydrogenase (NADP+): Akr1a1 (127225219).
* 1-Hydroxymethylnaphthalene => 1-Naphthaldehyde. 1-Hydroxymethylnaphthalene + NAD+ <=> 1-Naphthaldehyde + NADH + H+ (R06917, EC 1.1.1.1). Catalysed by S-(hydroxymethyl)glutathione dehydrogenase / alcohol dehydrogenase: Adh5 (127222936).
* (2-Naphthyl)methanol => 2-Naphthaldehyde. (2-Naphthyl)methanol + NAD+ <=> 2-Naphthaldehyde + NADH + H+ (R06927, EC 1.1.1.1). Catalysed by S-(hydroxymethyl)glutathione dehydrogenase / alcohol dehydrogenase: Adh5.
